Path2Models BMID000000140789: Peptidoglycan biosynthesis
Organism: Cyanothece sp. (strain ATCC 51142)
14 reactions and 11 genes.
The model assigns no subsystems; reactions are grouped by the KEGG pathway of their KEGG reaction, so a group may be only a fragment of its pathway. Arrows are two-way because the pipeline did not curate directions.

1. UDP-N-acetylmuramoyl-L-alanyl-D-glutamyl-meso-2,6-diaminoheptanedioate:D-alanyl-D-alanine ligase(ADP-forming), EC 6.3.2.10, 6.3.2.15
   H(+) + UDP-N-acetylmuramoyl-L-alanyl-D-glutamyl-6-carboxy-L-lysyl-D-alanyl-D-alanine + ADP + phosphate <=> UDP-N-acetylmuramoyl-L-alanyl-D-gamma-glutamyl-meso-2,6-diaminoheptanedioate(4-) + ATP + D-alanyl-D-alanine  (intracellular)
   Genes: cce_4424

2. D-alanine:D-alanine ligase (ADP-forming), EC 6.3.2.4
   H(+) + D-alanyl-D-alanine + ADP + phosphate <=> 2 D-alanine zwitterion + ATP  (intracellular)
   Genes: cce_3118 or cce_4735

3. UDP-N-acetylmuramoyl-L-alanyl-D-glutamyl-L-lysine:alanyl-D-alanine ligase (ADP-forming), EC 6.3.2.10
   H(+) + ADP + UDP-N-acetyl-alpha-D-muramoyl-L-alanyl-gamma-D-glutamyl-L-lysyl-D-alanyl-D-alanine + phosphate <=> ATP + D-alanyl-D-alanine + UDP-N-acetylmuramoyl-L-alanyl-D-gamma-glutamyl-L-lysine(3-)  (intracellular)
   Genes: cce_4424

4. UDP-N-acetylmuramoyl-L-alanyl-D-glutamate:(L)-meso-2,6-diaminoheptanedioate gamma-ligase (ADP-forming), EC 6.3.2.13
   H(+) + UDP-N-acetylmuramoyl-L-alanyl-D-gamma-glutamyl-meso-2,6-diaminoheptanedioate(4-) + ADP + phosphate <=> ATP + meso-2,6-diaminopimelic acid dizwitterion + UDP-N-acetylmuramoyl-L-alanyl-D-glutamate(4-)  (intracellular)
   Genes: cce_0818

5. UDP-N-acetylmuramoyl-L-alanine:D-glutamate ligase(ADP-forming), EC 6.3.2.9
   H(+) + ADP + phosphate + UDP-N-acetylmuramoyl-L-alanyl-D-glutamate(4-) <=> UDP-N-acetylmuramoyl-L-alaninate(3-) + ATP + D-glutamate  (intracellular)
   Genes: cce_0240

6. UDP-N-acetylmuramate:L-alanine ligase (ADP-forming), EC 6.3.2.8
   H(+) + UDP-N-acetylmuramoyl-L-alaninate(3-) + ADP + phosphate <=> ATP + L-alanine zwitterion + UDP-N-acetyl-alpha-D-muramate  (intracellular)
   Genes: cce_2373

7. UDP-N-acetylmuramate:NADP+ oxidoreductase, EC 1.1.1.158
   H(+) + NADH(2-) + UDP-N-acetyl-3-O-(1-carboxylatovinyl)-alpha-D-glucosamine <=> UDP-N-acetyl-alpha-D-muramate + NAD(+)  (intracellular)
   Genes: cce_2372

8. UDP-N-acetylmuramate:NADP+ oxidoreductase, EC 1.1.1.158
   H(+) + UDP-N-acetyl-3-O-(1-carboxylatovinyl)-alpha-D-glucosamine + NADPH <=> NADP(+) + UDP-N-acetyl-alpha-D-muramate  (intracellular)
   Genes: cce_2372

9. undecaprenyl-diphosphate phosphohydrolase, EC 3.6.1.27
   H2O + Undecaprenyl diphosphate <=> H(+) + ditrans,octacis-undecaprenyl phosphate + phosphate  (intracellular)
   Genes: cce_0440

10. UDPMurAc(oyl-L-Ala-D-gamma-Glu-L-Lys-D-Ala-D-Ala):undecaprenyl-phosphate phospho-N-acetylmuramoyl-pentapeptide-transferase, EC 2.7.8.13
   undecaprenyldiphosphonato-N-acetylmuramoyl-L-alanyl-D-gamma-glutamyl-L-lysyl-D-alanyl-D-alanine + UMP(2-) <=> UDP-N-acetyl-alpha-D-muramoyl-L-alanyl-gamma-D-glutamyl-L-lysyl-D-alanyl-D-alanine + ditrans,octacis-undecaprenyl phosphate  (intracellular)
   Genes: cce_0912

11. UDP-N-acetylmuramoyl-L-alanyl-gamma-D-glutamyl-meso-2,6-diaminopimeloyl-D-alanyl-D-alanine:undecaprenyl-phosphate phospho-N-acetylmuramoyl-pentapeptide-transferase, EC 2.7.8.13
   UDP-N-acetylmuramoyl-L-alanyl-D-glutamyl-6-carboxy-L-lysyl-D-alanyl-D-alanine + ditrans,octacis-undecaprenyl phosphate <=> N-acetylmuramoyl-L-alanyl-D-glutamyl-meso-2,6-diaminopimelyl-D-alanyl-D-alanine-diphosphoundecaprenol + UMP(2-)  (intracellular)
   Genes: cce_0912

12. UDP-N-acetyl-D-glucosamine:undecaprenyl-diphospho-N-acetylmuramoyl-L-alanyl-gamma-D-glutamyl-meso-2,6-diaminopimeloyl-D-alanyl-D-alanine 4-beta-N-acetylglucosaminlytransferase, EC 2.4.1.227
   H(+) + N-acetylmuramoyl-L-alanyl-D-glutamyl-meso-2,6-diaminopimelyl-D-alanyl-D-alanine-diphosphoundecaprenyl-N-acetylglucosamine + UDP <=> N-acetylmuramoyl-L-alanyl-D-glutamyl-meso-2,6-diaminopimelyl-D-alanyl-D-alanine-diphosphoundecaprenol + UDP-N-acetyl-alpha-D-glucosamine(2-)  (intracellular)
   Genes: cce_1284

13. Phosphoenolpyruvate:UDP-N-acetyl-D-glucosamine 1-carboxyvinyl-transferase, EC 2.5.1.7
   UDP-N-acetyl-alpha-D-glucosamine(2-) + phosphoenolpyruvate <=> UDP-N-acetyl-3-O-(1-carboxylatovinyl)-alpha-D-glucosamine + phosphate  (intracellular)
   Genes: cce_0401

14. UDP-N-acetyl-D-glucosamine:N-acetyl-alpha-D-muramyl(oyl-L-Ala-gamma-D-Glu-L-Lys-D-Ala-D-Ala)-diphosphoundecaprenol 4-beta-N-acetylglucosaminlytransferase, EC 2.4.1.227
   H(+) + undecaprenyldiphosphonato-N-acetyl-(N-acetylglucosaminyl)muramoyl-L-alanyl-gamma-D-glutamyl-L-lysyl-D-alanyl-D-alanine + UDP <=> undecaprenyldiphosphonato-N-acetylmuramoyl-L-alanyl-D-gamma-glutamyl-L-lysyl-D-alanyl-D-alanine + UDP-N-acetyl-alpha-D-glucosamine(2-)  (intracellular)
   Genes: cce_1284